Pathway: Vitamin B6 metabolism - Salmonella enterica subsp. enterica serovar Typhimurium D23580
KEGG pathway sev00750
Organism: Salmonella enterica subsp. enterica serovar Typhimurium D23580 (Prokaryotes > Bacteria > Enterobacteria > Salmonella)
The steps and any description are KEGG's general ones. This genome's genes are matched to them by orthology.
Only part of this genome's gene assignments is listed here.
Class: Metabolism > Metabolism of cofactors and vitamins

Pyridoxal phosphate biosynthesis, erythrose-4P => pyridoxal-P (module M00124, complete in this genome):
Step 1: D-Erythrose 4-phosphate <=> 4-Phospho-D-erythronate. D-Erythrose 4-phosphate + NAD+ + H2O <=> 4-Phospho-D-erythronate + NADH + H+ (R01825, EC 1.2.1.72). Catalysed by D-erythrose 4-phosphate dehydrogenase: STMMW_30311.
Step 2: 4-Phospho-D-erythronate <=> 2-Oxo-3-hydroxy-4-phosphobutanoate. 4-Phospho-D-erythronate + NAD+ <=> 2-Oxo-3-hydroxy-4-phosphobutanoate + NADH + H+ (R04210, EC 1.1.1.290). Catalysed by erythronate-4-phosphate dehydrogenase: STMMW_23921.
Step 3: 2-Oxo-3-hydroxy-4-phosphobutanoate <=> O-Phospho-4-hydroxy-L-threonine. O-Phospho-4-hydroxy-L-threonine + 2-Oxoglutarate <=> 2-Oxo-3-hydroxy-4-phosphobutanoate + L-Glutamate (R05085, EC 2.6.1.52). Catalysed by phosphoserine aminotransferase: STMMW_09881.
Step 4: O-Phospho-4-hydroxy-L-threonine => 2-Amino-3-oxo-4-phosphonooxybutyrate. O-Phospho-4-hydroxy-L-threonine + NAD+ <=> 2-Amino-3-oxo-4-phosphonooxybutyrate + NADH + H+ (R05681, EC 1.1.1.262). Catalysed by 4-hydroxythreonine-4-phosphate dehydrogenase: STMMW_00961.
Step 5: 2-Amino-3-oxo-4-phosphonooxybutyrate => 3-Amino-2-oxopropyl phosphate. 2-Amino-3-oxo-4-phosphonooxybutyrate <=> 3-Amino-2-oxopropyl phosphate + CO2 (R07406, EC 1.1.1.262). Catalysed by 4-hydroxythreonine-4-phosphate dehydrogenase: STMMW_00961.
Step 6: 3-Amino-2-oxopropyl phosphate => Pyridoxine phosphate. 3-Amino-2-oxopropyl phosphate + 1-Deoxy-D-xylulose 5-phosphate <=> Pyridoxine phosphate + Orthophosphate + 2 H2O (R05838, EC 2.6.99.2). Catalysed by pyridoxine 5-phosphate synthase: STMMW_25941.
Step 7: Pyridoxine phosphate => Pyridoxal phosphate. Pyridoxine phosphate + Oxygen <=> Hydrogen peroxide + Pyridoxal phosphate (R00278, EC 1.4.3.5). Catalysed by pyridoxamine 5'-phosphate oxidase: STMMW_14511.

Further reactions:
- O-Phospho-4-hydroxy-L-threonine => 4-Hydroxy-L-threonine. O-Phospho-4-hydroxy-L-threonine + H2O <=> 4-Hydroxy-L-threonine + Orthophosphate (R05086, EC 4.2.3.1). Catalysed by threonine synthase: STMMW_00031.
- Pyridoxal => Pyridoxal phosphate. ATP + Pyridoxal <=> ADP + Pyridoxal phosphate (R00174, EC 2.7.1.35). Catalysed by pyridoxine kinase: STMMW_14531, STMMW_24541.
- Pyridoxine <=> Pyridoxal. Pyridoxine + Oxygen <=> Pyridoxal + Hydrogen peroxide (R01711, EC 1.4.3.5). Catalysed by pyridoxamine 5'-phosphate oxidase: STMMW_14511.
- Pyridoxine => Pyridoxine phosphate. ATP + Pyridoxine <=> ADP + Pyridoxine phosphate (R01909, EC 2.7.1.35). Catalysed by pyridoxine kinase: STMMW_14531, STMMW_24541.
- Pyridoxamine phosphate => Pyridoxal phosphate. Pyridoxamine phosphate + H2O + Oxygen <=> Pyridoxal phosphate + Ammonia + Hydrogen peroxide (R00277, EC 1.4.3.5). Catalysed by pyridoxamine 5'-phosphate oxidase: STMMW_14511.
- Pyridoxamine <=> Pyridoxal. Pyridoxamine + H2O + Oxygen <=> Pyridoxal + Ammonia + Hydrogen peroxide (R01710, EC 1.4.3.5). Catalysed by pyridoxamine 5'-phosphate oxidase: STMMW_14511.
- Pyridoxamine => Pyridoxamine phosphate. ATP + Pyridoxamine <=> ADP + Pyridoxamine phosphate (R02493, EC 2.7.1.35). Catalysed by pyridoxine kinase: STMMW_14531, STMMW_24541.

Modules complete in this genome:
- Pyridoxal phosphate biosynthesis, erythrose-4P => pyridoxal-P (M00124)
